Glycerolipid metabolism in Staphylococcus aureus (strain JKD6159)
Subsystem of Path2Models BMID000000142408, a genome-scale metabolic model of Staphylococcus aureus (strain JKD6159). It holds 9 reactions and 10 genes.
The model assigns no subsystems; reactions are grouped by the KEGG pathway of their KEGG reaction, so a group may be only a fragment of its pathway. Arrows are two-way because the pipeline did not curate directions.

1. ATP:(R)-glycerate 3-phosphotransferase, EC 2.7.1.31
   H(+) + 3-phospho-D-glycerate + ADP ⇌ D-glycerate + ATP  (intracellular)
   Genes: SAA6159_00697 or SAA6159_02330
   KEGG R01514

2. UDPglucose:1,2-diacylglycerol 3-D-glucosyltransferase, EC 2.4.1.157
   H(+) + UDP + 3-D-Glucosyl-1,2-diacylglycerol ⇌ UDP-D-glucose(2-) + 1,2-diacyl-sn-glycerol  (intracellular)
   Genes: SAA6159_00873
   KEGG R02689

3. ATP:1,2-diacylglycerol 3-phosphotransferase, EC 2.7.1.107
   H(+) + a 1,2-diacylglycerol-3-phosphate + ADP ⇌ ATP + 1,2-diacyl-sn-glycerol  (intracellular)
   Genes: SAA6159_01504
   KEGG R02240

4. 1,2-diacyl-sn-glycerol 3-phosphate phosphohydrolase, EC 3.1.3.4, 3.1.3.81
   1,2-diacyl-sn-glycerol + phosphate ⇌ a 1,2-diacylglycerol-3-phosphate + H2O  (intracellular)
   Genes: SAA6159_01504
   KEGG R02239

5. acyl-CoA:1-acyl-sn-glycerol-3-phosphate 2-O-acyltransferase, EC 2.3.1.51
   a 1,2-diacylglycerol-3-phosphate + CoA ⇌ 1-acyl-sn-glycerol 3-phosphate + acyl-CoA  (intracellular)
   Genes: SAA6159_01650
   KEGG R02241

6. acyl-CoA:sn-glycerol-3-phosphate 1-O-acyltransferase, EC 2.3.1.15
   CoA + 1-acyl-sn-glycerol 3-phosphate ⇌ acyl-CoA + sn-glycerol 3-phosphate(2-)  (intracellular)
   Genes: SAA6159_01082 or SAA6159_01219
   KEGG R00851

7. ATP:glycerol 3-phosphotransferase, EC 2.7.1.30
   H(+) + sn-glycerol 3-phosphate(2-) + ADP ⇌ ATP + alditol  (intracellular)
   Genes: SAA6159_01154
   KEGG R00847

8. sn-glycerol-3-phosphate phosphohydrolase, EC 3.1.3.21
   H2O + sn-glycerol 3-phosphate(2-) ⇌ alditol + phosphate  (intracellular)
   Genes: SAA6159_01154
   KEGG R00841

9. ATP:glycerone phosphotransferase, EC 2.7.1.29
   H(+) + ADP + glycerone phosphate ⇌ ATP + glycerone  (intracellular)
   Genes: SAA6159_00604 or SAA6159_00605
   KEGG R01011

Genes: SAA6159_00697, SAA6159_02330, SAA6159_00873, SAA6159_01650, SAA6159_01082, SAA6159_01219, SAA6159_00604, SAA6159_00605, SAA6159_01154, SAA6159_01504